Leuconostoc mesenteroides strain LK-151 (Tjmoutinho/Lactobacillus): Lysine biosynthesis
Organism: Leuconostoc mesenteroides
7 reactions and 5 genes.
The model file names no subsystems; reactions are grouped by the subsystem or pathway that their identifiers have in BiGG, VMH, KEGG or MetaCyc, so a group may be only a fragment of its pathway.

- 2-Oxoglutarate + N-acetyl-LL-2,6-diaminopimelate <-> L-Glutamate + L-2-Acetamido-6-oxopimelate in the cytosol. Acetyl-L,L-diaminopimelate aminotransferase (EC 2.6.1.-), encoded by 1245__SBML_DOT0SBML_DOT__peg_._1133 or 1245__SBML_DOT0SBML_DOT__peg_._1422.
- H2O + Acetyl-CoA + tetrahydrodipicolinate <-> CoA + L-2-Acetamido-6-oxopimelate in the cytosol. Acetyl-CoA:L-2,3,4,5-tetrahydrodipicolinate N2-acetyltransferase (EC 2.3.1.89), encoded by 1245__SBML_DOT0SBML_DOT__peg_._863.
- H2O + N-acetyl-LL-2,6-diaminopimelate <-> Acetate + LL-2,6-Diaminopimelate in the cytosol. N6-Acetyl-LL-2,6-diaminoheptanedioate amidohydrolase (EC 3.5.1.47), encoded by 1245__SBML_DOT0SBML_DOT__peg_._864.
- L-2-Amino-6-oxopimelate -> H2O + H+ + tetrahydrodipicolinate in the cytosol. rxn03012 (EC 3.5.99.-), no gene assigned.
- H+ + meso-2,6-Diaminopimelate <-> CO2 + L-Lysine in the cytosol. meso-2,6-diaminoheptanedioate carboxy-lyase (L-lysine-forming) (EC 4.1.1.20), encoded by 1245__SBML_DOT0SBML_DOT__peg_._862.
- ATP + meso-2,6-Diaminopimelate + UDP-N-acetylmuramoyl-L-alanyl-D-glutamate -> ADP + Phosphate + H+ + UDP-N-acetylmuramoyl-L-alanyl-D-gamma-glutamyl-meso-2-6-diaminopimelate in the cytosol. UDP-N-acetylmuramoyl-L-alanyl-D-glutamate:(L)-meso-2,6-diaminoheptanedioate gamma-ligase (ADP-forming) (EC 6.3.2.13), no gene assigned.
- ATP + Ala-Ala + UDP-N-acetylmuramoyl-L-alanyl-D-gamma-glutamyl-meso-2-6-diaminopimelate -> ADP + Phosphate + H+ + UDP-N-acetylmuramoyl-L-alanyl-D-glutamyl-6-carboxy-L-lysyl-D-alanyl- D-alanine in the cytosol. UDP-N-acetylmuramoyl-L-alanyl-D-glutamyl-meso-2,6-diaminoheptanedioate:D-alanyl-D-alanine ligase(ADP-forming) (EC 6.3.2.10, 6.3.2.15), no gene assigned.